One subsystem of AGORA2 Bacteroides faecis MAJ27, a genome-scale metabolic model of Bacteroides faecis MAJ27, version 2.01: 21 reactions and 29 genes.

1. Deoxyribokinase, EC 2.7.1.15
   ATP + 2-deoxy-D-ribose => 2-deoxy-D-ribose 5-phosphate(2-) + ADP + H+  (cytosol)
   Genes: g.23927.CDS.189 or g.23927.CDS.387 or g.23927.CDS.192 or g.23927.CDS.1579
   Rhea 30874; KEGG R02750; MetaNetX MNXR97781

2. 2-Deoxy-D-ribose-5-phosphate acetaldehyde-lyase, EC 4.1.2.4
   2-deoxy-D-ribose 5-phosphate(2-) <=> Acetaldehyde + Glyceraldehyde 3-phosphate  (cytosol)
   Genes: g.23927.CDS.1407 or g.23927.CDS.609
   MetaNetX MNXR50871

3. 2-dehydro-3-deoxy-D-gluconate-6-phosphate, EC 4.1.2.14
   2-Dehydro-3-deoxy-D-gluconate 6-phosphate <=> Glyceraldehyde 3-phosphate + Pyruvate  (cytosol)
   Genes: 1077285.3.3678_1.peg
   MetaNetX MNXR55318

4. Transaldolase, EC 2.2.1.2
   Glyceraldehyde 3-phosphate + Sedoheptulose 7-phosphate <=> D-Erythrose 4-phosphate + D-Fructose 6-phosphate  (cytosol)
   Genes: 1077285.3.4134_41.peg
   KEGG R01827; MetaNetX MNXR104715

5. Sedoheptulose 1,7-bisphosphate D-glyceraldehyde-3-phosphate-lyase, EC 4.1.2.13
   Sedoheptulose 1,7-bisphosphate <=> Dihydroxyacetone phosphate + D-Erythrose 4-phosphate  (cytosol)
   Genes: g.23927.CDS.4334 or (g.23927.CDS.4288 or g.23927.CDS.2004)
   MetaNetX MNXR2186

6. Transketolase, EC 2.2.1.1
   D-Erythrose 4-phosphate + D-xylulose 5-phosphate(2-) <=> D-Fructose 6-phosphate + Glyceraldehyde 3-phosphate  (cytosol)
   Genes: 1077285.3.2747_42.peg
   KEGG R01830; MetaNetX MNXR104869

7. Transketolase, EC 2.2.1.1
   alpha-D-Ribose 5-phosphate + D-xylulose 5-phosphate(2-) <=> Glyceraldehyde 3-phosphate + Sedoheptulose 7-phosphate  (cytosol)
   Genes: 1077285.3.2747_42.peg
   MetaNetX MNXR104868

8. ATPSedoheptulose 7-phosphate 1-phosphotransferase, EC 2.7.1.11
   ATP + Sedoheptulose 7-phosphate => ADP + H+ + Sedoheptulose 1,7-bisphosphate  (cytosol)
   Genes: g.23927.CDS.428 or g.23927.CDS.2739 or g.23927.CDS.4643
   MetaNetX MNXR4174

9. 2-Deoxy-D-Ribose 1-Phosphate 1, 5-Phosphomutase Ec:5.4.2.7
   2-Deoxy-D-ribose 1-phosphate <=> 2-deoxy-D-ribose 5-phosphate(2-)  (cytosol)
   Genes: g.23927.CDS.1577
   MetaNetX MNXR4396

10. beta-D-Glucose-6-phosphateNADP+ 1-oxoreductase, EC 1.1.1.49
   beta-D-glucose 6-phosphate + NADP+ <=> 6-phospho-D-glucono-1,5-lactone + H+ + NADPH  (cytosol)
   Genes: 1077285.3.2884_46.peg
   MetaNetX MNXR2456

11. 6-Phosphogluconolactonase, EC 3.1.1.31
   6-phospho-D-glucono-1,5-lactone + H2O => 6-Phospho-D-gluconate + H+  (cytosol)
   Genes: 1077285.3.2885_31.peg
   Rhea 12559; KEGG R02035; MetaNetX MNXR102539

12. Phosphogluconate Dehydrogenase, EC 1.1.1.351, 1.1.1.44
   6-Phospho-D-gluconate + NADP+ => CO2 + NADPH + D-ribulose 5-phosphate(2-)  (cytosol)
   Genes: 1077285.3.2882_18.peg
   Rhea 10119; KEGG R01528; MetaNetX MNXR100389

13. Ribulose 5-Phosphate 3-Epimerase, EC 5.1.3.1
   D-ribulose 5-phosphate(2-) <=> D-xylulose 5-phosphate(2-)  (cytosol)
   Genes: g.23927.CDS.1907 or (g.23927.CDS.3061 or g.23927.CDS.3794)
   KEGG R01529; MetaNetX MNXR104083

14. Ribose-5-Phosphate Isomerase, EC 5.3.1.6
   alpha-D-Ribose 5-phosphate <=> D-ribulose 5-phosphate(2-)  (cytosol)
   Genes: 1077285.3.2746_40.peg or 1077285.3.4442_39.peg
   MetaNetX MNXR104084

15. glucose 6-phosphate dehydrogenase
   D-Glucose 6-phosphate + NADP+ => 6-phospho-D-glucono-1,5-lactone + H+ + NADPH  (cytosol)
   Genes: 1077285.3.2884_46.peg

16. Phosphopentomutase, EC 5.4.2.-, 5.4.2.2, 5.4.2.7
   alpha-D-Ribose 1-phosphate <=> alpha-D-Ribose 5-phosphate  (cytosol)
   Genes: g.23927.CDS.4393 or g.23927.CDS.1577
   MetaNetX MNXR103115

17. Phosphoribosylpyrophosphate Synthetase, EC 2.7.6.1
   ATP + alpha-D-Ribose 5-phosphate <=> AMP + H+ + 5-Phospho-alpha-D-ribose 1-diphosphate  (cytosol)
   Genes: g.23927.CDS.2956
   MetaNetX MNXR103215

18. Ribokinase, EC 2.7.1.15
   ATP + D-ribose => ADP + H+ + alpha-D-Ribose 5-phosphate  (cytosol)
   Genes: g.23927.CDS.387 or g.23927.CDS.189 or g.23927.CDS.192 or g.23927.CDS.1579
   MetaNetX MNXR103431

19. D-Ribulokinase, EC 2.7.1.47
   ATP + D-ribulose => ADP + H+ + D-ribulose 5-phosphate(2-)  (cytosol)
   Genes: g.23927.CDS.1955

20. L-ribulokinase (L-ribulose), EC 2.7.1.16
   ATP + L-Ribulose => ADP + H+ + L-Ribulose 5-phosphate  (cytosol)
   Genes: g.23927.CDS.1955
   MetaNetX MNXR5448

21. Xylulokinase, EC 2.7.1.17
   ATP + D-xylulose => ADP + H+ + D-xylulose 5-phosphate(2-)  (cytosol)
   Genes: g.23927.CDS.3775 or g.23927.CDS.1676
   KEGG R01639; MetaNetX MNXR105255

Subsystem: Pentose phosphate pathway